De Novo Triacylglycerol Biosynthesis TG(18:1(11Z)/22:4(7Z,10Z,13Z,16Z)/20:4(5Z,8Z,11Z,14Z)) (SMP0022001, PW022876)

Organism: Homo sapiens
Category: Metabolic

Summary:
A triglyceride (TG, triacylglycerol, TAG, or triacylglyceride) is an ester derived from glycerol and three fatty acids. Triglycerides are the main constituents of body fat in humans and other animals, as well as vegetable fat. They are also present in the blood to enable the bidirectional transference of adipose fat and blood glucose from the liver, and are a major component of human skin oils. (Wikipedia) De novo biosynthesis of triglycerides is also known as the phosphatidic acid pathway, and it is mainly associated with the liver and adipose tissue. All membrane-localized enzymes are coloured dark green in the image. First, dihydroxyacetone phosphate (or glycerone phosphate) from glycolysis is used by the cytosolic enzyme glycerol-3-phosphate dehydrogenase [NAD(+)] to synthesize sn-glycerol 3-phosphate. Second, the mitochondrial outer membrane enzyme glycerol-3-phosphate acyltransferase esterifies an acyl-group to the sn-1 position of sn-glycerol 3-phosphate to form 1-acyl-sn-glycerol 3-phosphate (lysophosphatidic acid or LPA). The next three steps are localized to the endoplasmic reticulum membrane. The enzyme 1-acyl-sn-glycerol-3-phosphate acyltransferase converts LPA into phosphatidic acid (1,2-diacyl-sn-glycerol 3-phosphate) by esterifying an acyl-group to the sn-2 position of the glycerol backbone. Next, magnesium-dependent phosphatidate phosphatase catalyzes the conversion of phosphatidic acid into diacylglycerol. Last, the enzyme diacylglycerol O-acyltransferase synthesizes triacylglycerol from diacylglycerol and a fatty acyl-CoA.

Reactions:
1. NADH + Dihydroxyacetone phosphate + Hydrogen Ion => NAD + Glycerol 3-phosphate; catalysed by Glycerol-3-phosphate dehydrogenase [NAD(+)], cytoplasmic (GPD1)
2. Glycerol 3-phosphate + cis-Vaccenoyl-CoA => Coenzyme A + LPA(18:1(11Z)/0:0); catalysed by Glycerol-3-phosphate acyltransferase 1, mitochondrial (GPAM)
3. Adrenoyl-CoA + LPA(18:1(11Z)/0:0) => Coenzyme A + PA(18:1(11Z)/22:4(7Z,10Z,13Z,16Z)); catalysed by 1-acyl-sn-glycerol-3-phosphate acyltransferase alpha (AGPAT1)
4. Water + PA(18:1(11Z)/22:4(7Z,10Z,13Z,16Z)) => DG(18:1(11Z)/22:4(7Z,10Z,13Z,16Z)/0:0) + Phosphate; catalysed by Phosphatidate phosphatase LPIN1 (LPIN1)
5. DG(18:1(11Z)/22:4(7Z,10Z,13Z,16Z)/0:0) + Arachidonyl-CoA => Coenzyme A + TG(18:1(11Z)/22:4(7Z,10Z,13Z,16Z)/20:4(5Z,8Z,11Z,14Z)); catalysed by Diacylglycerol O-acyltransferase 1 (DGAT1)

Linked pathways:
Glycolysis via Dihydroxyacetone phosphate

Proteins:
Glycerol-3-phosphate acyltransferase 1, mitochondrial (GPAM, Q9HCL2); Glycerol-3-phosphate dehydrogenase [NAD(+)], cytoplasmic (GPD1, P21695); 1-acyl-sn-glycerol-3-phosphate acyltransferase alpha (AGPAT1, Q99943); Diacylglycerol O-acyltransferase 1 (DGAT1, O75907); Phosphatidate phosphatase LPIN1 (LPIN1, Q14693)

Metabolites:
Adrenoyl-CoA; Arachidonyl-CoA; Coenzyme A; DG(18:1(11Z)/22:4(7Z,10Z,13Z,16Z)/0:0); Dihydroxyacetone phosphate; Glycerol 3-phosphate; Hydrogen Ion; LPA(18:1(11Z)/0:0); NAD; NADH; PA(18:1(11Z)/22:4(7Z,10Z,13Z,16Z)); Phosphate; TG(18:1(11Z)/22:4(7Z,10Z,13Z,16Z)/20:4(5Z,8Z,11Z,14Z)); Water; cis-Vaccenoyl-CoA

References:
PMID 18238778, PMID 21873652, PMID 16214399, PMID 8944226, PMID 24549054, PMID 7772607, PMID 14702039, PMID 17974005